One subsystem of AGORA2 Acinetobacter baumannii AB 1594 8, a genome-scale metabolic model of Acinetobacter baumannii AB 1594 8, version 2.01: 12 reactions and 24 genes.

1. Acetyl-CoA:acetoacetyl-CoA transferase, reversible, EC 2.8.3.8
   Acetoacetyl-CoA + Acetate ⇌ Acetoacetate + Acetyl-CoA  (cytosol)
   Genes: B743_RS0105130 and unknown gene

2. acetoin dehydrogenase complex, EC 2.3.1.190
   (R)-Acetoin + CoA + NAD+ ⇌ Acetaldehyde + Acetyl-CoA + H+ + NADH  (cytosol)
   Genes: B743_RS0116325 and B743_RS0116310 and B743_RS0116315 and B743_RS0116320

3. Acetyl-CoA:butyrate-CoA transferase, reversible, EC 2.8.3.8
   Acetate + Butanoyl-CoA ⇌ Acetyl-CoA + Butyrate  (cytosol)
   Genes: unknown gene and B743_RS0105130

4. acyl-CoA dehydrogenase (hexanoyl-CoA), EC 1.3.8.1
   H+ + trans-Hex-2-enoyl-CoA + NADH ⇌ Hexanoyl-CoA (n-C6:0CoA) + NAD+  (cytosol)
   Genes: B743_RS0118755 or B743_RS0102890 or B743_RS0102455 or B743_RS0118195 or B743_RS0110555

5. R R butanediol dehydrogenase, EC 1.1.1.4
   R R 2 3 Butanediol + NAD+ ⇌ (R)-Acetoin + H+ + NADH  (cytosol)
   Genes: B743_RS0116300

6. Hydroxymethylglutaryl-CoA lyase, EC 4.1.3.4
   Hydroxymethylglutaryl-CoA → Acetoacetate + Acetyl-CoA  (cytosol)
   Genes: B743_RS0118535 or B743_RS0118270

7. malate decarboxylating oxidoreductase (decarboxylating), EC 1.1.1.83
   D-Malate + NAD+ → CO2 + NADH + Pyruvate  (cytosol)
   Genes: B743_RS0103560 and B743_RS0103560

8. acetoacetyl-CoA reductase reversible
   Acetoacetyl-CoA + H+ + NADPH → (S)-3-hydroxybutanoyl-CoA(4-) + NADP+  (cytosol)
   Genes: B743_RS0118465

9. (S)-3-Hydroxybutanoyl-coa[c] 3-epimerase, EC 5.1.2.3
   (S)-3-hydroxybutanoyl-CoA(4-) ⇌ (R)-3-hydroxybutanoyl-CoA(4-)  (cytosol)
   Genes: B743_RS0111250 or B743_RS0111320

10. (S,S)-Butane-2,3-diol:NAD+ oxidoreductase, EC 1.1.1.76
   (S,S)-2,3-Butanediol + NAD+ ⇌ (S)-Acetoin + H+ + NADH  (cytosol)
   Genes: B743_RS0116300 or B743_RS0116305

11. acyl-CoA dehydrogenase (butanoyl-CoA), EC 1.3.8.1
   crotonoyl-CoA(4-) + H+ + NADH ⇌ Butanoyl-CoA + NAD+  (cytosol)
   Genes: (B743_RS0102890 or B743_RS0118755 or B743_RS0110555 or B743_RS0102455 or B743_RS0118195) or (B743_RS0112760 or B743_RS0118410 or B743_RS0109660 or B743_RS0118480 or B743_RS0112985)

12. acyl-CoA dehydrogenase (butanoyl-CoA)
   Butanoyl-CoA + FAD → crotonoyl-CoA(4-) + FADH2  (cytosol)
   Genes: B743_RS0118555

Genes: B743_RS0111250, B743_RS0111320, B743_RS0105130, B743_RS0102890, B743_RS0118755, B743_RS0110555, B743_RS0102455, B743_RS0118195, B743_RS0112760, B743_RS0118410, B743_RS0109660, B743_RS0118480, B743_RS0112985, B743_RS0118555, B743_RS0116325, B743_RS0116310, B743_RS0116315, B743_RS0116320, B743_RS0116300, B743_RS0118535, B743_RS0118270, B743_RS0103560, B743_RS0118465, B743_RS0116305

Subsystem: Butanoate metabolism